One subsystem of 162156.0 (lanl/friendlyNets), a genome-scale metabolic model of uncultured Bacteroides sp.: 12 reactions and 9 genes.
The model file names no subsystems; reactions are grouped by the subsystem or pathway that their identifiers have in BiGG, VMH, KEGG or MetaCyc, so a group may be only a fragment of its pathway.

1. acetyl-CoA:3-methyl-2-oxobutanoate C-acetyltransferase (thioester-hydrolysing, carboxymethyl-forming), EC 2.3.3.13, 4.1.3.12
   H2O + Acetyl-CoA + 3-Methyl-2-oxobutanoate => 2-Isopropylmalate + CoA + H+  (cytosol)
   Genes: SCI76445.1

2. 2-Isopropylmalate hydro-lyase, EC 4.2.1.33
   2-Isopropylmalate <=> H2O + 2-Isopropylmaleate  (cytosol)
   Genes: (SCI76535.1 and SCI76493.1) or SCI76493.1 or SCI76535.1

3. 3-Isopropylmalate hydro-lyase, EC 4.2.1.33
   3-Isopropylmalate <=> 2-Isopropylmaleate + H2O  (cytosol)
   Genes: (SCI76535.1 and SCI76493.1) or SCI76493.1 or SCI76535.1

4. 3-Isopropylmalate:NAD+ oxidoreductase, EC 1.1.1.85
   NAD + 3-Isopropylmalate <=> 2-isopropyl-3-oxosuccinate + NADH + H+  (cytosol)
   Genes: SCI76644.1

5. 2-Oxo-4-methyl-3-carboxypentanoate decarboxylation
   H+ + 2-isopropyl-3-oxosuccinate => CO2 + 4MOP  (cytosol)

6. (2R,3S)-3-methylmalate:NAD+ oxidoreductase, EC 1.1.1.85
   NADH + CO2 + 2-Oxobutyrate <=> D-erythro-3-Methylmalate + NAD  (cytosol)
   Genes: SCI76644.1

7. (R)-2,3-Dihydroxy-3-methylbutanoate:NADP+ oxidoreductase (isomerizing), EC 1.1.1.86
   NADP + 2,3-Dihydroxy-isovalerate <=> 2-Oxo-3-hydroxyisovalerate + NADPH + H+  (cytosol)
   Genes: SCJ84959.1

8. rxn05109, EC 2.3.1.182
   H2O + Pyruvate + Acetyl-CoA => D-Citramalate + CoA + H+  (cytosol)
   Genes: SCI76584.1

9. pyruvate:2-oxobutanoate acetaldehydetransferase (decarboxylating), EC 2.2.1.6
   Pyruvate + H+ + 2-Oxobutyrate => 2-Aceto-2-hydroxybutanoate + CO2  (cytosol)
   Genes: SCJ84921.1 or SCJ84933.1

10. (S)-2-Aceto-2-hydroxybutanoate:NADP+ oxidoreductase (isomerizing), EC 1.1.1.86, 5.4.99.3
   2-Aceto-2-hydroxybutanoate => (R)-3-Hydroxy-3-methyl-2-oxopentanoate  (cytosol)

11. (R)-2,3-Dihydroxy-3-methylpentanoate:NADP+ oxidoreductase (isomerizing), EC 1.1.1.86
   NADPH + H+ + (R)-3-Hydroxy-3-methyl-2-oxopentanoate => NADP + 2,3-Dihydroxy-3-methylvalerate  (cytosol)

12. (R)-2,3-Dihydroxy-3-methylpentanoate hydro-lyase, EC 4.2.1.9
   2,3-Dihydroxy-3-methylvalerate => H2O + 3MOP  (cytosol)
   Genes: SCJ84907.1

Subsystem: Valine, leucine and isoleucine biosynthesis